Gut microbiome atlas model msp_0921: Nitrotoluene degradation
Organism: Ruminococcus sp. UBA1828 (metagenomic species pangenome msp_0921)
3 reactions.
The model file names no subsystems; reactions are grouped by the subsystem or pathway that their identifiers have in BiGG, VMH, KEGG or MetaCyc, so a group may be only a fragment of its pathway.

- 2 NADPH + 2 H+ + Trinitrotoluene → H2O + 2 NADP + 4-Hydroxylamino-2,6-dinitrotoluene in the cytosol. rxn07804 (EC 1.-.-.-), no gene assigned.
- 2 NADH + 2 H+ + Trinitrotoluene → H2O + 2 NAD + 4-Hydroxylamino-2,6-dinitrotoluene in the cytosol. rxn07807 (EC 1.-.-.-), no gene assigned.
- 2 NADH + 2 H+ + Trinitrotoluene ⇌ H2O + 2 NAD + 2-Hydroxylamino-4,6-dinitrotoluene in the cytosol. rxn07832 (EC 1.-.-.-), no gene assigned.